A KEGG organism pathway
Organism: Helicobacter pylori Gambia94/24 (Prokaryotes > Bacteria > Campylobacterota > Helicobacter) (part 4 of 4)
Projected from a reference pathway through KEGG orthologs, so not all of it need apply to this organism.

## Further reactions
Guanine <=> GMP. GMP + Diphosphate <=> Guanine + 5-Phospho-alpha-D-ribose 1-diphosphate (R01229, EC 2.4.2.22). Catalysed by xanthine phosphoribosyltransferase: HPGAM_03800.
Xanthine <=> Xanthosine 5'-phosphate. Xanthosine 5'-phosphate + Diphosphate <=> Xanthine + 5-Phospho-alpha-D-ribose 1-diphosphate (R02142, EC 2.4.2.22). Catalysed by xanthine phosphoribosyltransferase: HPGAM_03800.
Xanthosine 5'-phosphate <=> Xanthosine. Xanthosine 5'-phosphate + H2O <=> Xanthosine + Orthophosphate (R02719, EC 3.1.3.5). Catalysed by 5'/3'-nucleotidase: surE.
Xanthosine <=> Xanthine. Xanthosine + Orthophosphate <=> Xanthine + alpha-D-Ribose 1-phosphate (R02297, EC 2.4.2.1). Catalysed by purine-nucleoside phosphorylase: HPGAM_06105.
Deoxyguanosine <=> dGMP. dGMP + H2O <=> Deoxyguanosine + Orthophosphate (R01968, EC 3.1.3.5). Catalysed by 5'/3'-nucleotidase: surE.
Deoxyguanosine <=> Guanine. Deoxyguanosine + Orthophosphate <=> Guanine + 2-Deoxy-D-ribose 1-phosphate (R01969, EC 2.4.2.1). Catalysed by purine-nucleoside phosphorylase: HPGAM_06105.
Tetrahydrofolate <=> 10-Formyltetrahydrofolate. 10-Formyltetrahydrofolate + H2O <=> Formate + Tetrahydrofolate (R00944, EC 3.5.1.10). Catalysed by formyltetrahydrofolate deformylase: HPGAM_07545.
Folinic acid <=> 5,10-Methenyltetrahydrofolate. ATP + Folinic acid + H+ <=> ADP + Orthophosphate + 5,10-Methenyltetrahydrofolate (R02301, EC 6.3.3.2). Catalysed by 5-formyltetrahydrofolate cyclo-ligase: HPGAM_03935.
Tetrahydrofolate <=> 10-Formyltetrahydrofolate. L-Methionyl-tRNA + 10-Formyltetrahydrofolate <=> Tetrahydrofolate + N-Formylmethionyl-tRNA (R03940, EC 2.1.2.9). Catalysed by methionyl-tRNA formyltransferase: fmt (HPGAM_05880).
Adenylyl sulfate <=> P1,P4-Bis(5'-adenosyl)tetraphosphate. Adenylyl sulfate + ATP <=> Sulfate + P1,P4-Bis(5'-adenosyl)tetraphosphate (R01618, EC 2.7.7.53). Catalysed by ATP adenylyltransferase: HPGAM_03830.
Adenosine <=> Adenine. Adenosine + Orthophosphate <=> Adenine + alpha-D-Ribose 1-phosphate (R01561, EC 2.4.2.1). Catalysed by purine-nucleoside phosphorylase: HPGAM_06105.
AMP <=> Adenine. AMP + Diphosphate <=> Adenine + 5-Phospho-alpha-D-ribose 1-diphosphate (R00190, EC 2.4.2.7). Catalysed by adenine phosphoribosyltransferase: HPGAM_02945.
P1,P4-Bis(5'-adenosyl)tetraphosphate <=> ADP. ADP + ATP <=> Orthophosphate + P1,P4-Bis(5'-adenosyl)tetraphosphate (R00126, EC 2.7.7.53). Catalysed by ATP adenylyltransferase: HPGAM_03830.
3',5'-Cyclic AMP <=> AMP. 3',5'-Cyclic AMP + H2O <=> AMP (R00191, EC 3.1.4.17). Catalysed by 3',5'-cyclic-nucleotide phosphodiesterase: HPGAM_02190.
dADP <=> dAMP. ATP + dAMP <=> ADP + dADP (R01547, EC 2.7.4.3). Catalysed by adenylate kinase: adk.
dAMP <=> Deoxyadenosine. dAMP + H2O <=> Deoxyadenosine + Orthophosphate (R02088, EC 3.1.3.5). Catalysed by 5'/3'-nucleotidase: surE.
Deoxyadenosine <=> Adenine. Deoxyadenosine + Orthophosphate <=> Adenine + 2-Deoxy-D-ribose 1-phosphate (R02557, EC 2.4.2.1). Catalysed by purine-nucleoside phosphorylase: HPGAM_06105.
1-(5'-Phosphoribosyl)-5-amino-4-imidazolecarboxamide <=> 5-Amino-4-imidazolecarboxyamide. 1-(5'-Phosphoribosyl)-5-amino-4-imidazolecarboxamide + Diphosphate <=> 5-Amino-4-imidazolecarboxyamide + 5-Phospho-alpha-D-ribose 1-diphosphate (R04378, EC 2.4.2.7). Catalysed by adenine phosphoribosyltransferase: HPGAM_02945.
Hypoxanthine <=> Deoxyinosine. Deoxyinosine + Orthophosphate <=> Hypoxanthine + 2-Deoxy-D-ribose 1-phosphate (R02748, EC 2.4.2.1). Catalysed by purine-nucleoside phosphorylase: HPGAM_06105.
IMP <=> GMP. IMP + Ammonia + NADP+ <=> GMP + NADPH + H+ (R01134, EC 1.7.1.7). Catalysed by GMP reductase: HPGAM_04405.
Dimethylallyl diphosphate <=> tRNA containing 6-isopentenyladenosine. Dimethylallyl diphosphate + tRNA adenine <=> Diphosphate + tRNA containing 6-isopentenyladenosine (R01122, EC 2.5.1.75). Catalysed by tRNA dimethylallyltransferase: miaA (HPGAM_07230).
2-Oxobutanoate <=> Propanoyl-CoA. 2 Oxidized ferredoxin + 2-Oxobutanoate + CoA <=> 2 Reduced ferredoxin + Propanoyl-CoA + CO2 + 2 H+ (R01199, EC 1.2.7.1). Catalysed by pyruvate ferredoxin oxidoreductase alpha subunit: porA; pyruvate ferredoxin oxidoreductase beta subunit: HPGAM_05725; pyruvate ferredoxin oxidoreductase delta subunit: porD; pyruvate ferredoxin oxidoreductase gamma subunit: HPGAM_05710.
D-Fructose 1-phosphate <=> Glycerone phosphate. D-Fructose 1-phosphate <=> Glycerone phosphate + D-Glyceraldehyde (R02568, EC 4.1.2.13). Catalysed by fructose-bisphosphate aldolase, class II: HPGAM_00910.
beta-D-Glucose <=> beta-D-Glucose 6-phosphate. ATP + beta-D-Glucose <=> ADP + beta-D-Glucose 6-phosphate (R01600, EC 2.7.1.2). Catalysed by glucokinase: glk.
CTP <=> CMP. CTP + H2O <=> CMP + Diphosphate (R00515, EC 3.6.1.-). Catalysed by nucleoside triphosphate pyrophosphatase: HPGAM_06410.
CMP <=> Cytidine. CMP + H2O <=> Cytidine + Orthophosphate (R00511, EC 3.1.3.5). Catalysed by 5'/3'-nucleotidase: surE.
dCTP <=> dUTP. dCTP + H2O <=> dUTP + Ammonia (R02325, EC 3.5.4.13). Catalysed by dCTP deaminase: dcd (HPGAM_05555).
dUDP <=> dUMP. ATP + dUMP <=> ADP + dUDP (R02098, EC 2.7.4.9). Catalysed by dTMP kinase: tmk.
L-Serine <=> Dehydroalanine. L-Serine <=> Dehydroalanine + H2O (R00590, EC 4.3.1.17). Catalysed by L-serine dehydratase: HPGAM_00685.
L-Serine <=> 5,10-Methylenetetrahydromethanopterin. L-Serine + 5,6,7,8-Tetrahydromethanopterin <=> 5,10-Methylenetetrahydromethanopterin + Glycine + H2O (R09099, EC 2.1.2.1). Catalysed by glycine hydroxymethyltransferase: HPGAM_00945.
Uroporphyrinogen I <=> Coproporphyrinogen I. Uroporphyrinogen I <=> Coproporphyrinogen I + 4 CO2 (R04972, EC 4.1.1.37). Catalysed by uroporphyrinogen decarboxylase: hemE.
Hydroxyproline <=> L-1-Pyrroline-3-hydroxy-5-carboxylate. Hydroxyproline + NAD+ <=> L-1-Pyrroline-3-hydroxy-5-carboxylate + NADH + H+ (R03291, EC 1.5.1.2). Catalysed by pyrroline-5-carboxylate reductase: HPGAM_05980.
Hydroxyproline <=> L-1-Pyrroline-3-hydroxy-5-carboxylate. Hydroxyproline + NADP+ <=> L-1-Pyrroline-3-hydroxy-5-carboxylate + NADPH + H+ (R03293, EC 1.5.1.2). Catalysed by pyrroline-5-carboxylate reductase: HPGAM_05980.
alpha-D-Ribose 1-phosphate <=> D-Ribose 5-phosphate (R01057, EC 5.4.2.2, 5.4.2.7). Catalysed by phosphopentomutase: HPGAM_06110; phosphomannomutase / phosphoglucomutase: HPGAM_06600.
UMP <=> UTP. UTP + H2O <=> UMP + Diphosphate (R00662, EC 3.6.1.-). Catalysed by nucleoside triphosphate pyrophosphatase: HPGAM_06410.
UMP <=> Uridine. UMP + H2O <=> Uridine + Orthophosphate (R00963, EC 3.1.3.5). Catalysed by 5'/3'-nucleotidase: surE.
Thiamin diphosphate <=> Thiamin triphosphate. Thiamin diphosphate + ADP <=> Thiamin triphosphate + AMP (R11319, EC 2.7.4.3). Catalysed by adenylate kinase: adk.
2-Polyprenyl-6-methoxy-1,4-benzoquinone <=> 2-Polyprenyl-3-methyl-6-methoxy-1,4-benzoquinone. 2-Polyprenyl-6-methoxy-1,4-benzoquinone + S-Adenosyl-L-methionine <=> 2-Polyprenyl-3-methyl-6-methoxy-1,4-benzoquinone + S-Adenosyl-L-homocysteine (R08774). Catalysed by demethylmenaquinone methyltransferase / 2-methoxy-6-polyprenyl-1,4-benzoquinol methylase: ubiE.
Carboxynorspermidine <=> Norspermidine. Carboxynorspermidine <=> Norspermidine + CO2 (R09082, EC 4.1.1.96). Catalysed by carboxynorspermidine decarboxylase: HPGAM_00100.
meso-2,6-Diaminoheptanedioate <=> UDP-N-acetylmuramoyl-L-alanyl-gamma-D-glutamyl-meso-2,6-diaminopimelate. ATP + UDP-N-acetylmuramoyl-L-alanyl-D-glutamate + meso-2,6-Diaminoheptanedioate <=> ADP + Orthophosphate + UDP-N-acetylmuramoyl-L-alanyl-gamma-D-glutamyl-meso-2,6-diaminopimelate (R02788, EC 6.3.2.13). Catalysed by UDP-N-acetylmuramoyl-L-alanyl-D-glutamate--2,6-diaminopimelate ligase: murE (HPGAM_07860).
UDP-N-acetylmuramoyl-L-alanyl-gamma-D-glutamyl-meso-2,6-diaminopimelate <=> UDP-N-acetylmuramoyl-L-alanyl-D-glutamyl-6-carboxy-L-lysyl-D-alanyl-D-alanine. ATP + UDP-N-acetylmuramoyl-L-alanyl-gamma-D-glutamyl-meso-2,6-diaminopimelate + D-Alanyl-D-alanine <=> ADP + Orthophosphate + UDP-N-acetylmuramoyl-L-alanyl-D-glutamyl-6-carboxy-L-lysyl-D-alanyl-D-alanine (R04617, EC 6.3.2.10). Catalysed by UDP-N-acetylmuramoyl-tripeptide--D-alanyl-D-alanine ligase: HPGAM_03825.
UDP-N-acetylmuramoyl-L-alanyl-D-glutamyl-6-carboxy-L-lysyl-D-alanyl-D-alanine <=> Undecaprenyl-diphospho-N-acetylmuramoyl-L-alanyl-D-glutamyl-meso-2,6-diaminopimeloyl-D-alanyl-D-alanine. UDP-N-acetylmuramoyl-L-alanyl-D-glutamyl-6-carboxy-L-lysyl-D-alanyl-D-alanine + di-trans,poly-cis-Undecaprenyl phosphate <=> UMP + Undecaprenyl-diphospho-N-acetylmuramoyl-L-alanyl-D-glutamyl-meso-2,6-diaminopimeloyl-D-alanyl-D-alanine (R05630, EC 2.7.8.13). Catalysed by phospho-N-acetylmuramoyl-pentapeptide-transferase: mraY (HPGAM_02520).
Undecaprenyl-diphospho-N-acetylmuramoyl-L-alanyl-D-glutamyl-meso-2,6-diaminopimeloyl-D-alanyl-D-alanine <=> Undecaprenyl-diphospho-N-acetylmuramoyl-(N-acetylglucosamine)-L-alanyl-D-glutamyl-meso-2,6-diaminopimeloyl-D-alanyl-D-alanine. Undecaprenyl-diphospho-N-acetylmuramoyl-L-alanyl-D-glutamyl-meso-2,6-diaminopimeloyl-D-alanyl-D-alanine + UDP-N-acetyl-alpha-D-glucosamine <=> Undecaprenyl-diphospho-N-acetylmuramoyl-(N-acetylglucosamine)-L-alanyl-D-glutamyl-meso-2,6-diaminopimeloyl-D-alanyl-D-alanine + UDP (R05032, EC 2.4.1.227). Catalysed by UDP-N-acetylglucosamine--N-acetylmuramyl-(pentapeptide) pyrophosphoryl-undecaprenol N-acetylglucosamine transferase: murG (HPGAM_05960).
(Indol-3-yl)acetamide <=> Indole-3-acetate. (Indol-3-yl)acetamide + H2O <=> Indole-3-acetate + Ammonia (R03096, EC 3.5.1.4). Catalysed by amidase: amiE.
3-Hydroxyanthranilate <=> Cinnavalininate. 2 3-Hydroxyanthranilate + 4 Oxygen <=> Cinnavalininate + 2 Superoxide + 2 Hydrogen peroxide + 2 H+ (R02670, EC 1.11.1.6). Catalysed by catalase: HPGAM_02465, HPGAM_04500.
Nicotinate D-ribonucleotide <=> Nicotinate D-ribonucleoside. Nicotinate D-ribonucleotide + H2O <=> Nicotinate D-ribonucleoside + Orthophosphate (R03346, EC 3.1.3.5). Catalysed by 5'/3'-nucleotidase: surE.
Nicotinate D-ribonucleoside <=> Nicotinate. Nicotinate D-ribonucleoside + Orthophosphate <=> Nicotinate + alpha-D-Ribose 1-phosphate + H+ (R02295, EC 2.4.2.1). Catalysed by purine-nucleoside phosphorylase: HPGAM_06105.
NAD+ <=> NADP+. ATP + NAD+ <=> ADP + NADP+ (R00104, EC 2.7.1.23). Catalysed by NAD+ kinase: HPGAM_08150.
NAD+ <=> Nicotinamide. NAD+ + Histone N6-acetyl-L-lysine + H2O <=> Nicotinamide + Histone-L-lysine + O-Acetyl-ADP-ribose + H+ (R10633, EC 2.3.1.286). Catalysed by NAD-dependent protein deacetylase/lipoamidase: HPGAM_06515.
NAD+ <=> Nicotinamide. NAD+ + Protein N6-acetyl-L-lysine + H2O <=> Nicotinamide + Protein lysine + O-Acetyl-ADP-ribose + H+ (R10634, EC 2.3.1.286). Catalysed by NAD-dependent protein deacetylase/lipoamidase: HPGAM_06515.
dGDP <=> dGMP. ATP + dGMP <=> ADP + dGDP (R02090, EC 2.7.4.8). Catalysed by guanylate kinase: gmk.
L-Alanine <=> Pyruvate. L-Alanine + NAD+ + H2O <=> Pyruvate + Ammonia + NADH + H+ (R00396, EC 1.4.1.1). Catalysed by alanine dehydrogenase: HPGAM_08130.
L-Alanine <=> D-Alanine (R00401, EC 5.1.1.1). Catalysed by alanine racemase: HPGAM_04860.
4-Guanidinobutanamide <=> 4-Guanidinobutanoate. 4-Guanidinobutanamide + H2O <=> 4-Guanidinobutanoate + Ammonia (R03180, EC 3.5.1.4). Catalysed by amidase: amiE.
Indole <=> L-Tryptophan. L-Serine + Indole <=> L-Tryptophan + H2O (R00674, EC 4.2.1.20). Catalysed by tryptophan synthase alpha chain: trpA; tryptophan synthase beta chain: HPGAM_06615.
O-Phospho-L-serine <=> L-Cysteine. O-Phospho-L-serine + Hydrogen sulfide <=> L-Cysteine + Orthophosphate (R07274, EC 2.5.1.47). Catalysed by cysteine synthase: HPGAM_00575.
Thiamine <=> 5-(2-Hydroxyethyl)-4-methylthiazole + 4-Amino-5-hydroxymethyl-2-methylpyrimidine. Thiamine + H2O <=> 4-Amino-5-hydroxymethyl-2-methylpyrimidine + 5-(2-Hydroxyethyl)-4-methylthiazole + H+ (R02133, EC 3.5.99.2). Catalysed by thiaminase (transcriptional activator TenA): HPGAM_06655.
4-Amino-5-aminomethyl-2-methylpyrimidine <=> 4-Amino-5-hydroxymethyl-2-methylpyrimidine. 4-Amino-5-aminomethyl-2-methylpyrimidine + H2O <=> 4-Amino-5-hydroxymethyl-2-methylpyrimidine + Ammonia (R09993, EC 3.5.99.2). Catalysed by thiaminase (transcriptional activator TenA): HPGAM_06655.
dTTP <=> dTMP. dTTP + H2O <=> dTMP + Diphosphate (R11323, EC 3.6.1.-). Catalysed by nucleoside triphosphate pyrophosphatase: HPGAM_06410.
Thymidine <=> dTMP. dTMP + H2O <=> Thymidine + Orthophosphate (R01569, EC 3.1.3.5). Catalysed by 5'/3'-nucleotidase: surE.
7,8-Diaminononanoate <=> 8-Amino-7-(carboxyamino)nonanoate. 7,8-Diaminononanoate + CO2 <=> 8-Amino-7-(carboxyamino)nonanoate (R12933, EC 6.3.3.3). Catalysed by dethiobiotin synthetase: HPGAM_00140.
Biotin <=> Biotinyl-5'-AMP. ATP + Biotin <=> Diphosphate + Biotinyl-5'-AMP (R01074, EC 6.3.4.15). Catalysed by BirA family transcriptional regulator, biotin operon repressor / biotin---[acetyl-CoA-carboxylase] ligase: HPGAM_05875.
Biotinyl-5'-AMP <=> Holo-[carboxylase]. Biotinyl-5'-AMP + Apo-[carboxylase] <=> AMP + Holo-[carboxylase] (R05145, EC 6.3.4.15). Catalysed by BirA family transcriptional regulator, biotin operon repressor / biotin---[acetyl-CoA-carboxylase] ligase: HPGAM_05875.
Urea <=> HCO3-. Urea + 2 H2O <=> HCO3- + 2 Ammonia (R13420, EC 3.5.1.5). Catalysed by urease subunit alpha: ureB (HPGAM_00390); urease subunit gamma/beta: HPGAM_00395.
HCO3- <=> CO2. HCO3- + H+ <=> CO2 + H2O (R10092, EC 4.2.1.1). Catalysed by carbonic anhydrase: HPGAM_00020; carbonic anhydrase: Alpha-carbonic anhydrase (HPGAM_06150).
Reduced FMN <=> Prenylated FMNH2. Dimethylallyl phosphate + Reduced FMN <=> Prenylated FMNH2 + Orthophosphate (R11225, EC 2.5.1.129). Catalysed by flavin prenyltransferase: HPGAM_07765.
Trimethylamine <=> Trimethylamine N-oxide. Trimethylamine + 2 Ferricytochrome c + H2O <=> Trimethylamine N-oxide + 2 Ferrocytochrome c + 2 H+ (R02560, EC 1.7.2.3). Catalysed by trimethylamine-N-oxide reductase (cytochrome c): HPGAM_05380.
Molybdoenzyme molybdenum cofactor <=> Guanylyl molybdenum cofactor. Molybdoenzyme molybdenum cofactor + GTP <=> Guanylyl molybdenum cofactor + Diphosphate (R11581, EC 2.7.7.77). Catalysed by molybdenum cofactor guanylyltransferase: HPGAM_03970.
Propanoate <=> Propanoyl phosphate. ATP + Propanoate <=> ADP + Propanoyl phosphate (R01353, EC 2.7.2.1). Catalysed by acetate kinase: HPGAM_04650.
Agmatine <=> N-Carbamoylputrescine. Agmatine + H2O <=> N-Carbamoylputrescine + Ammonia (R01416, EC 3.5.3.12). Catalysed by agmatine deiminase: HPGAM_00240.
N-Carbamoylputrescine <=> Putrescine. N-Carbamoylputrescine + H2O <=> Putrescine + CO2 + Ammonia (R01152, EC 3.5.1.53). Catalysed by N-carbamoylputrescine amidase: HPGAM_03915.
Carboxyspermidine <=> Spermidine. Carboxyspermidine <=> Spermidine + CO2 (R09081, EC 4.1.1.96). Catalysed by carboxynorspermidine decarboxylase: HPGAM_00100.
Agmatine <=> N1-[(S)-3-amino-3-carboxypropyl]agmatine. N1-[(S)-3-amino-3-carboxypropyl]agmatine + NADP+ + H2O <=> Agmatine + L-Aspartate 4-semialdehyde + NADPH + H+ (R13291, EC 1.5.1.55). Catalysed by carboxyaminopropylagmatine dehydrogenase: HPGAM_07930.
L-Glutamate 5-semialdehyde <=> L-Glutamate. L-Glutamate 5-semialdehyde + NAD+ + H2O <=> L-Glutamate + NADH + H+ (R00245, EC 1.2.1.88). Catalysed by RHH-type transcriptional regulator, proline utilization regulon repressor / proline dehydrogenase / delta 1-pyrroline-5-carboxylate dehydrogenase: HPGAM_00285.
sn-Glycerol 3-phosphate <=> Glycerone phosphate. sn-Glycerol 3-phosphate + NAD+ <=> Glycerone phosphate + NADH + H+ (R00842, EC 1.1.1.94). Catalysed by glycerol-3-phosphate dehydrogenase (NAD(P)+): gpsA (HPGAM_04970).
sn-Glycerol 3-phosphate <=> Glycerone phosphate. sn-Glycerol 3-phosphate + NADP+ <=> Glycerone phosphate + NADPH + H+ (R00844, EC 1.1.1.94). Catalysed by glycerol-3-phosphate dehydrogenase (NAD(P)+): gpsA.
sn-Glycerol 3-phosphate <=> 1-Acyl-sn-glycerol 3-phosphate. Acyl phosphate + sn-Glycerol 3-phosphate <=> 1-Acyl-sn-glycerol 3-phosphate + Orthophosphate (R12241, EC 2.3.1.275). Catalysed by acyl phosphate:glycerol-3-phosphate acyltransferase: HPGAM_07940.
1,2-Diacyl-sn-glycerol <=> Phosphatidate. ATP + 1,2-Diacyl-sn-glycerol <=> ADP + Phosphatidate (R02240, EC 2.7.1.107). Catalysed by diacylglycerol kinase (ATP): HPGAM_03610.
CDP-diacylglycerol <=> Phosphatidylglycerophosphate. CDP-diacylglycerol + sn-Glycerol 3-phosphate <=> CMP + Phosphatidylglycerophosphate (R01801, EC 2.7.8.5). Catalysed by CDP-diacylglycerol---glycerol-3-phosphate 3-phosphatidyltransferase: HPGAM_02315.
Phosphatidylglycerophosphate <=> Phosphatidylglycerol. Phosphatidylglycerophosphate + H2O <=> Phosphatidylglycerol + Orthophosphate (R02029, EC 3.1.3.27). Catalysed by phosphatidylglycerophosphatase A: HPGAM_03810.
D-Glucose 6-phosphate <=> D-Glucose. ATP + D-Glucose <=> ADP + D-Glucose 6-phosphate (R00299, EC 2.7.1.2). Catalysed by glucokinase: glk.
D-Glucose 6-phosphate <=> D-Fructose 6-phosphate (R00771, EC 5.3.1.9). Catalysed by glucose-6-phosphate isomerase: pgi.
Glutathione <=> Cys-Gly. Glutathione + H2O <=> Cys-Gly + L-Glutamate (R00494, EC 3.4.19.13). Catalysed by gamma-glutamyltranspeptidase / glutathione hydrolase: HPGAM_05765.
Cys-Gly <=> Glycine + L-Cysteine. Cys-Gly + H2O <=> L-Cysteine + Glycine (R00899, EC 3.4.11.1). Catalysed by leucyl aminopeptidase: HPGAM_02935.
Glutathione <=> (5-L-Glutamyl)-L-amino acid. Glutathione + L-Amino acid <=> Cys-Gly + (5-L-Glutamyl)-L-amino acid (R01262, EC 2.3.2.2). Catalysed by gamma-glutamyltranspeptidase / glutathione hydrolase: HPGAM_05765.
R-S-Glutathione <=> R-S-Cysteinylglycine. R-S-Glutathione + H2O <=> R-S-Cysteinylglycine + L-Glutamate (R03916, EC 2.3.2.2). Catalysed by gamma-glutamyltranspeptidase / glutathione hydrolase: HPGAM_05765.
R-S-Cysteinylglycine <=> S-Substituted L-cysteine. R-S-Cysteinylglycine + H2O <=> S-Substituted L-cysteine + Glycine (R04951, EC 3.4.11.1). Catalysed by leucyl aminopeptidase: HPGAM_02935.
L-Fuculose 1-phosphate <=> Glycerone phosphate. L-Fuculose 1-phosphate <=> Glycerone phosphate + (S)-Lactaldehyde (R02262, EC 4.1.2.17). Catalysed by L-fuculose-phosphate aldolase: HPGAM_00605.
Nitroalkane <=> Nitrite. Ethylnitronate + Oxygen + Reduced FMN <=> Acetaldehyde + Nitrite + FMN + H2O (R00025, EC 1.13.12.16). Catalysed by nitronate monooxygenase: HPGAM_03990.
4-Hydroxy-2-oxoglutarate <=> Glyoxylate. 4-Hydroxy-2-oxoglutarate <=> Pyruvate + Glyoxylate (R00470, EC 4.1.3.42). Catalysed by 2-dehydro-3-deoxyphosphogluconate aldolase / (4S)-4-hydroxy-2-oxoglutarate aldolase: HPGAM_05650.
L-Asparagine <=> L-Aspartate. L-Asparagine + H2O <=> L-Aspartate + Ammonia (R00485, EC 3.5.1.1). Catalysed by L-asparaginase: HPGAM_03725.
Formamide <=> Ammonia. Formamide + H2O <=> Formate + Ammonia (R00524, EC 3.5.1.49). Catalysed by formamidase: amiF (HPGAM_06395).
ITP <=> IDP. ATP + IDP <=> ADP + ITP (R00722, EC 2.7.4.6). Catalysed by nucleoside-diphosphate kinase: ndk.
Ethanol <=> Acetaldehyde. Ethanol + NADP+ <=> Acetaldehyde + NADPH + H+ (R00746, EC 1.1.1.2). Catalysed by alcohol dehydrogenase (NADP+): HPGAM_05675, HPGAM_08135.
2-Oxosuccinamate <=> Oxaloacetate. 2-Oxosuccinamate + H2O <=> Oxaloacetate + Ammonia (R00348, EC 3.5.1.3). Catalysed by omega-amidase: HPGAM_01725.
Acyl-[acyl-carrier protein] <=> trans-2,3-Dehydroacyl-[acyl-carrier protein]. Acyl-[acyl-carrier protein] + NADP+ <=> trans-2,3-Dehydroacyl-[acyl-carrier protein] + NADPH + H+ (R01404, EC 1.3.1.10). Catalysed by enoyl-[acyl-carrier protein] reductase I: HPGAM_00995.
Deoxycytidine <=> dCMP. dCMP + H2O <=> Deoxycytidine + Orthophosphate (R01664, EC 3.1.3.5). Catalysed by 5'/3'-nucleotidase: surE.
(R)-S-Lactoylglutathione <=> (R)-Lactate. (R)-S-Lactoylglutathione + H2O <=> Glutathione + (R)-Lactate (R01736, EC 3.1.2.6). Catalysed by hydroxyacylglutathione hydrolase: HPGAM_04195.
Nicotinamide-beta-riboside <=> Nicotinamide. Nicotinamide-beta-riboside + Orthophosphate <=> Nicotinamide + alpha-D-Ribose 1-phosphate (R02294, EC 2.4.2.1). Catalysed by purine-nucleoside phosphorylase: HPGAM_06105.
Nicotinamide-beta-riboside <=> Nicotinamide D-ribonucleotide. Nicotinamide D-ribonucleotide + H2O <=> Nicotinamide-beta-riboside + Orthophosphate (R02323, EC 3.1.3.5). Catalysed by 5'/3'-nucleotidase: surE.
Nicotinamide D-ribonucleotide <=> NAD+. ATP + Nicotinamide D-ribonucleotide <=> Diphosphate + NAD+ (R00137, EC 2.7.7.18). Catalysed by nicotinate-nucleotide adenylyltransferase: HPGAM_06900.
Nicotinamide D-ribonucleotide <=> Nicotinate D-ribonucleotide. Nicotinamide D-ribonucleotide + H2O <=> Nicotinate D-ribonucleotide + Ammonia (R02322, EC 3.5.1.42). Catalysed by nicotinamide-nucleotide amidase: HPGAM_04925.
Deoxyuridine <=> dUMP. dUMP + H2O <=> Deoxyuridine + Orthophosphate (R02102, EC 3.1.3.5). Catalysed by 5'/3'-nucleotidase: surE.
Deoxyuridine <=> Uracil. Deoxyuridine + Orthophosphate <=> Uracil + 2-Deoxy-D-ribose 1-phosphate (R02484, EC 2.4.2.1). Catalysed by purine-nucleoside phosphorylase: HPGAM_06105.
beta-D-Fructose 6-phosphate <=> alpha-D-Glucose 6-phosphate. alpha-D-Glucose 6-phosphate <=> beta-D-Fructose 6-phosphate (R02740, EC 5.3.1.9). Catalysed by glucose-6-phosphate isomerase: pgi.
2-Deoxy-D-ribose 1-phosphate <=> 2-Deoxy-D-ribose 5-phosphate (R02749, EC 5.4.2.7). Catalysed by phosphopentomutase: HPGAM_06110.
3-Oxoacyl-[acyl-carrier protein] <=> (3R)-3-Hydroxyacyl-[acyl-carrier protein]. (3R)-3-Hydroxyacyl-[acyl-carrier protein] + NADP+ <=> 3-Oxoacyl-[acyl-carrier protein] + NADPH + H+ (R02767, EC 1.1.1.100). Catalysed by 3-oxoacyl-[acyl-carrier protein] reductase: fabG.
(3R)-3-Hydroxyacyl-[acyl-carrier protein] <=> trans-2,3-Dehydroacyl-[acyl-carrier protein]. (3R)-3-Hydroxyacyl-[acyl-carrier protein] <=> trans-2,3-Dehydroacyl-[acyl-carrier protein] + H2O (R10208, EC 4.2.1.59). Catalysed by 3-hydroxyacyl-[acyl-carrier-protein] dehydratase: fabZ.
UDP-N-acetylmuramoyl-L-alanine <=> UDP-N-acetylmuramoyl-L-alanyl-D-glutamate. ATP + UDP-N-acetylmuramoyl-L-alanine + D-Glutamate <=> ADP + Orthophosphate + UDP-N-acetylmuramoyl-L-alanyl-D-glutamate (R02783, EC 6.3.2.9). Catalysed by UDP-N-acetylmuramoylalanine--D-glutamate ligase: murD (HPGAM_02525).
UDP-N-acetylmuramoyl-L-alanyl-gamma-D-glutamyl-L-lysine <=> UDPMurNAc(oyl-L-Ala-D-gamma-Glu-L-Lys-D-Ala-D-Ala). ATP + UDP-N-acetylmuramoyl-L-alanyl-gamma-D-glutamyl-L-lysine + D-Alanyl-D-alanine <=> ADP + Orthophosphate + UDPMurNAc(oyl-L-Ala-D-gamma-Glu-L-Lys-D-Ala-D-Ala) (R04573, EC 6.3.2.10). Catalysed by UDP-N-acetylmuramoyl-tripeptide--D-alanyl-D-alanine ligase: HPGAM_03825.
UDPMurNAc(oyl-L-Ala-D-gamma-Glu-L-Lys-D-Ala-D-Ala) <=> MurAc(oyl-L-Ala-D-gamma-Glu-L-Lys-D-Ala-D-Ala)-diphospho-undecaprenol. UDPMurNAc(oyl-L-Ala-D-gamma-Glu-L-Lys-D-Ala-D-Ala) + di-trans,poly-cis-Undecaprenyl phosphate <=> UMP + MurAc(oyl-L-Ala-D-gamma-Glu-L-Lys-D-Ala-D-Ala)-diphospho-undecaprenol (R05629, EC 2.7.8.13). Catalysed by phospho-N-acetylmuramoyl-pentapeptide-transferase: mraY.
MurAc(oyl-L-Ala-D-gamma-Glu-L-Lys-D-Ala-D-Ala)-diphospho-undecaprenol <=> Undecaprenyl-diphospho-N-acetylmuramoyl-(N-acetylglucosamine)-L-alanyl-gamma-D-glutamyl-L-lysyl-D-alanyl-D-alanine. MurAc(oyl-L-Ala-D-gamma-Glu-L-Lys-D-Ala-D-Ala)-diphospho-undecaprenol + UDP-N-acetyl-alpha-D-glucosamine <=> Undecaprenyl-diphospho-N-acetylmuramoyl-(N-acetylglucosamine)-L-alanyl-gamma-D-glutamyl-L-lysyl-D-alanyl-D-alanine + UDP (R05662, EC 2.4.1.227). Catalysed by UDP-N-acetylglucosamine--N-acetylmuramyl-(pentapeptide) pyrophosphoryl-undecaprenol N-acetylglucosamine transferase: murG.
Pantetheine <=> Pantetheine 4'-phosphate. ATP + Pantetheine <=> ADP + Pantetheine 4'-phosphate (R02971, EC 2.7.1.33). Catalysed by type III pantothenate kinase: HPGAM_04435.
UDP-N-acetylmuramoyl-L-alanine <=> UDP-N-acetylmuramate. ATP + UDP-N-acetylmuramate + L-Alanine <=> ADP + Orthophosphate + UDP-N-acetylmuramoyl-L-alanine (R03193, EC 6.3.2.8). Catalysed by UDP-N-acetylmuramate--alanine ligase: murC (HPGAM_03210).
2',3'-Cyclic AMP <=> 3'-AMP. 2',3'-Cyclic AMP + H2O <=> 3'-AMP (R03537, EC 3.1.4.16). Catalysed by 2',3'-cyclic-nucleotide 2'-phosphodiesterase / 3'-nucleotidase: HPGAM_00560.
3'-AMP <=> Adenosine. 3'-AMP + H2O <=> Adenosine + Orthophosphate (R01562, EC 3.1.3.6). Catalysed by 2',3'-cyclic-nucleotide 2'-phosphodiesterase / 3'-nucleotidase: HPGAM_00560; 5'/3'-nucleotidase: surE.
2',3'-Cyclic UMP <=> 3'-UMP. 2',3'-Cyclic UMP + H2O <=> 3'-UMP (R03538, EC 3.1.4.16). Catalysed by 2',3'-cyclic-nucleotide 2'-phosphodiesterase / 3'-nucleotidase: HPGAM_00560.
3'-UMP <=> Uridine. 3'-UMP + H2O <=> Uridine + Orthophosphate (R01877, EC 3.1.3.6). Catalysed by 2',3'-cyclic-nucleotide 2'-phosphodiesterase / 3'-nucleotidase: HPGAM_00560; 5'/3'-nucleotidase: surE.
Carbamate <=> Carbamoyl phosphate. ATP + Carbamate <=> ADP + Carbamoyl phosphate (R01395, EC 6.3.5.5). Catalysed by carbamoyl-phosphate synthase large subunit: carB; carbamoyl-phosphate synthase small subunit: HPGAM_06390.
D-Allose 6-phosphate <=> D-Allulose 6-phosphate (R09030, EC 5.3.1.6). Catalysed by ribose 5-phosphate isomerase B: HPGAM_02955.
Selenophosphoric acid <=> L-Selenocysteinyl-tRNA(Sec). L-Seryl-tRNA(Sec) + Selenophosphoric acid <=> L-Selenocysteinyl-tRNA(Sec) + Orthophosphate (R08219, EC 2.9.1.1). Catalysed by L-seryl-tRNA(Ser) seleniumtransferase: HPGAM_07960.
Glutaminyl-tRNA <=> L-Glutamyl-tRNA(Gln). Glutaminyl-tRNA + L-Glutamate + Orthophosphate + ADP <=> L-Glutamyl-tRNA(Gln) + L-Glutamine + ATP + H2O (R03905, EC 6.3.5.7). Catalysed by aspartyl-tRNA(Asn)/glutamyl-tRNA(Gln) amidotransferase subunit A: gatA (HPGAM_04285); aspartyl-tRNA(Asn)/glutamyl-tRNA(Gln) amidotransferase subunit B: gatB (HPGAM_03405); aspartyl-tRNA(Asn)/glutamyl-tRNA(Gln) amidotransferase subunit C: gatC (HPGAM_05050).
L-Glutamyl-tRNA(Gln) <=> L-Glutamate. ATP + L-Glutamate + tRNA(Gln) <=> AMP + Diphosphate + L-Glutamyl-tRNA(Gln) (R03651, EC 6.1.1.24). Catalysed by nondiscriminating glutamyl-tRNA synthetase: HPGAM_03320.
2',3'-Cyclic CMP <=> 3'-CMP. 2',3'-Cyclic CMP + H2O <=> 3'-CMP (R03929, EC 3.1.4.16). Catalysed by 2',3'-cyclic-nucleotide 2'-phosphodiesterase / 3'-nucleotidase: HPGAM_00560.
3'-CMP <=> Cytidine. 3'-CMP + H2O <=> Cytidine + Orthophosphate (R02370, EC 3.1.3.6). Catalysed by 2',3'-cyclic-nucleotide 2'-phosphodiesterase / 3'-nucleotidase: HPGAM_00560; 5'/3'-nucleotidase: surE.
L-Selenocystathionine <=> Selenohomocysteine. L-Selenocystathionine + H2O <=> Selenohomocysteine + Ammonia + Pyruvate (R04941, EC 4.4.1.13). Catalysed by cysteine-S-conjugate beta-lyase: HPGAM_00570.
L-Selenomethionine <=> Selenomethionyl-tRNA(Met). ATP + L-Selenomethionine + tRNA(Met) <=> AMP + Diphosphate + Selenomethionyl-tRNA(Met) (R04773, EC 6.1.1.10). Catalysed by methionyl-tRNA synthetase: HPGAM_05340.
2',3'-Cyclic GMP <=> Guanosine 3'-phosphate. 2',3'-Cyclic GMP + H2O <=> Guanosine 3'-phosphate (R05135, EC 3.1.4.16). Catalysed by 2',3'-cyclic-nucleotide 2'-phosphodiesterase / 3'-nucleotidase: HPGAM_00560.
Guanosine 3'-phosphate <=> Guanosine. Guanosine 3'-phosphate + H2O <=> Guanosine + Orthophosphate (R02148, EC 3.1.3.6). Catalysed by 2',3'-cyclic-nucleotide 2'-phosphodiesterase / 3'-nucleotidase: HPGAM_00560; 5'/3'-nucleotidase: surE.
L-Allothreonine <=> L-2-Amino-3-oxobutanoic acid. L-Allothreonine + NADP+ <=> L-2-Amino-3-oxobutanoic acid + NADPH + H+ (R10851, EC 1.1.1.381). Catalysed by 3-hydroxy acid dehydrogenase / malonic semialdehyde reductase: HPGAM_05640.
(S)-2-Aminobutanoate <=> 2-Oxobutanoate. (S)-2-Aminobutanoate + 2-Oxoglutarate <=> 2-Oxobutanoate + L-Glutamate (R10991, EC 2.6.1.42). Catalysed by branched-chain amino acid aminotransferase: HPGAM_07725.
H. pylori KDO2-lipid IVA <=> Stearoyl-KDO2-lipid IVA. Octadecanoyl-[acyl-carrier protein] + H. pylori KDO2-lipid IVA <=> Stearoyl-KDO2-lipid IVA + Acyl-carrier protein (R12193, EC 2.3.1.-). Catalysed by Kdo2-lipid IVA lauroyltransferase/acyltransferase: HPGAM_01575.
Stearoyl-KDO2-lipid IVA <=> H. pylori KDO2-lipid A. Tetradecanoyl-[acp] + Stearoyl-KDO2-lipid IVA <=> H. pylori KDO2-lipid A + Acyl-carrier protein (R12194, EC 2.3.1.-). Catalysed by Kdo2-lipid IVA 3' secondary acyltransferase: HPGAM_01525.
Acyl-[acyl-carrier protein] <=> Acyl phosphate. Acyl-[acyl-carrier protein] + Orthophosphate <=> Acyl phosphate + Acyl-carrier protein (R12240, EC 2.3.1.274). Catalysed by phosphate acyltransferase: HPGAM_01145.
Acyl-[acyl-carrier protein] + Malonyl-[acyl-carrier protein] <=> 3-Oxoacyl-[acyl-carrier protein] + CO2 + Acyl-carrier protein (R02768, EC 2.3.1.179). Catalysed by 3-oxoacyl-[acyl-carrier-protein] synthase II: HPGAM_02865.

## Other genes on the map
HPGAM_00745: cbb3-type cytochrome c oxidase subunit I [K00404; EC 7.1.1.9]
HPGAM_00750: cbb3-type cytochrome c oxidase subunit II [K00405]
HPGAM_00760: cytochrome c oxidase, cbb3-type, subunit III [K00406]
HPGAM_00755: cytochrome c oxidase, cbb3-type, CcoQ subunit [K00407]
HPGAM_08280: ubiquinol-cytochrome c reductase, iron-sulfur subunit [K00411; EC 7.1.1.8]
HPGAM_08285: ubiquinol-cytochrome c reductase cytochrome b subunit [K00412]
HPGAM_08290: ubiquinol cytochrome c oxidoreductase, cytochrome c1 subunit [K00413]
HPGAM_04275: F0F1 ATP synthase subunit A [K02108]
HPGAM_05855: F0F1 ATP synthase subunit B [K02109]
HPGAM_05860: F0F1 ATP synthase subunit B' [K02109]
HPGAM_06265: F0F1 ATP synthase subunit C [K02110]
HPGAM_05845: F0F1 ATP synthase subunit alpha [K02111; EC 7.1.2.2, 7.2.2.1]
HPGAM_05835: F0F1 ATP synthase subunit beta [K02112; EC 7.1.2.2, 7.2.2.1]
HPGAM_05850: F0F1 ATP synthase subunit delta [K02113]
atpC (HPGAM_05830): F0F1 ATP synthase subunit epsilon [K02114]
HPGAM_05840: F0F1 ATP synthase subunit gamma [K02115]
HPGAM_01570: lipopolysaccharide heptosyltransferase-1 [K02841; EC 2.4.99.23]
HPGAM_06170: ADP-heptose--LPS heptosyltransferase II [K02843; EC 2.4.99.24]
HPGAM_02205: hypothetical protein [K02847; EC 2.4.99.26]
HPGAM_00825: putative lipopolysaccharide biosynthesis protein [K03279; EC 2.4.1.58]
HPGAM_07235: lipopolysaccharide biosynthesis protein [K03279; EC 2.4.1.58]
HPGAM_08315: penicillin-binding protein [K03587; EC 3.4.16.4]
HPGAM_03070: penicillin-binding protein [K05366; EC 2.4.99.28, 3.4.16.4]
HPGAM_08370: penicillin-binding protein 2 [K05515; EC 3.4.16.4]
HPGAM_06330: cytochrome c-553 [K08738]

The pathway described above: Metabolic pathways - Helicobacter pylori Gambia94/24
KEGG pathway heg01100

## Modules complete in this genome
Cysteine biosynthesis, serine => cysteine (M00021)
Shikimate pathway, phosphoenolpyruvate + erythrose-4P => chorismate (M00022)
Tryptophan biosynthesis, chorismate => tryptophan (M00023)
Adenine ribonucleotide biosynthesis, IMP => ADP,ATP (M00049)
Guanine ribonucleotide biosynthesis, IMP => GDP,GTP (M00050)
Pyrimidine ribonucleotide biosynthesis, UMP => UDP/UTP,CDP/CTP (M00052)
Cytochrome c oxidase, cbb3-type (M00156)
Deoxyribonucleotide biosynthesis, ADP/GDP/CDP/UDP => dATP/dGTP/dCTP/dUTP (M00053)
CMP-KDO biosynthesis, ribulose-5P => CMP-KDO (M00063)
ADP-LDmanHep biosynthesis, sedoheptulose-7P => ADP-LDmanHep (M00064)
NADH:quinone oxidoreductase, prokaryotes (M00144)
Citrate cycle, first carbon oxidation, oxaloacetate => 2-oxoglutarate (M00010)
PRPP biosynthesis, ribose-5P => PRPP (M00005)
Pentose phosphate pathway, non-oxidative phase, fructose-6P => ribose-5P (M00007)
Entner-Doudoroff pathway, glucose-6P => glyceraldehyde-3P + pyruvate (M00008)
Threonine biosynthesis, aspartate => homoserine => threonine (M00018)
Coenzyme A biosynthesis, pantothenate => CoA (M00120)
Heme biosynthesis, plants and bacteria, glutamate => heme (M00121)
Biotin biosynthesis, pimeloyl-ACP/CoA => biotin (M00123)
Cytochrome bc1 complex respiratory unit (M00151)
UDP-Glc biosynthesis, Glc => UDP-Glc (M00549)
F-type ATPase, prokaryotes and chloroplasts (M00157)
Phosphate acetyltransferase-acetate kinase pathway, acetyl-CoA => acetate (M00579)
Fatty acid biosynthesis, initiation (M00082)
Fatty acid biosynthesis, elongation (M00083)
Pyruvate oxidation, pyruvate => acetyl-CoA (M00307)
Phosphatidylethanolamine (PE) biosynthesis, PA => PS => PE (M00093)
KDO2-lipid A biosynthesis, Raetz pathway, non-LpxL-LpxM type (M00866)
KDO2-lipid A modification pathway (M00867)
Molybdenum cofactor biosynthesis, GTP => molybdenum cofactor (M00880)
Menaquinone biosynthesis, modified futalosine pathway (M00931)
Pyrimidine deoxyribonucleotide biosynthesis, UDP => dTTP (M00938)
Proline degradation, proline => glutamate (M00970)
UDP-GlcNAc biosynthesis, prokaryotes, Fru-6P => UDP-GlcNAc (M00909)
Thiamine salvage pathway, HMP/HET => TMP (M00899)
UDP-MurNAc biosynthesis, Fru-6P => UDP-MurNAc (M00995)
GDP-L-Fuc biosynthesis, GDP-Man => GDP-L-Fuc (M01016)
PreQ1 biosynthesis, GTP => 7-Aminomethyl-7-deazaguanine (M00988)
CMP-Pse5Ac7Ac biosynthesis, UDP-GlcNAc => CMP-Pse5Ac7Ac (M01007)

## Related pathways
Glycolysis / Gluconeogenesis; Citrate cycle (TCA cycle); Pentose phosphate pathway; Pentose and glucuronate interconversions; Fructose and mannose metabolism; Galactose metabolism; Fatty acid biosynthesis; Fatty acid degradation; Mycolic acid biosynthesis; Secondary bile acid biosynthesis; Ubiquinone and other terpenoid-quinone biosynthesis; Oxidative phosphorylation; Arginine biosynthesis; Purine metabolism; Pyrimidine metabolism; Alanine, aspartate and glutamate metabolism; Glycine, serine and threonine metabolism; Monobactam biosynthesis; Cysteine and methionine metabolism; Valine, leucine and isoleucine degradation; Valine, leucine and isoleucine biosynthesis; Lysine biosynthesis; Arginine and proline metabolism; Phenylalanine metabolism; Benzoate degradation; Tryptophan metabolism; Phenylalanine, tyrosine and tryptophan biosynthesis; Novobiocin biosynthesis; beta-Alanine metabolism; Taurine and hypotaurine metabolism; Selenocompound metabolism; Cyanoamino acid metabolism; D-Amino acid metabolism; Glutathione metabolism; Starch and sucrose metabolism; Amino sugar and nucleotide sugar metabolism; Streptomycin biosynthesis; Lipopolysaccharide biosynthesis; O-Antigen nucleotide sugar biosynthesis; Exopolysaccharide biosynthesis; Peptidoglycan biosynthesis; Teichoic acid biosynthesis; Glycerolipid metabolism; Glycerophospholipid metabolism; Pyruvate metabolism; Aminobenzoate degradation; Glyoxylate and dicarboxylate metabolism; Propanoate metabolism; Styrene degradation; Butanoate metabolism; One carbon pool by folate; Methane metabolism; Carbon fixation by Calvin cycle; Other carbon fixation pathways; Thiamine metabolism; Riboflavin metabolism; Vitamin B6 metabolism; Nicotinate and nicotinamide metabolism; Pantothenate and CoA biosynthesis; Biotin metabolism; Folate biosynthesis; Porphyrin metabolism; Terpenoid backbone biosynthesis; Nitrogen metabolism; Sulfur metabolism; Biosynthesis of various plant secondary metabolites
